One subsystem of Methylobacterium_sp__Leaf85_SEED_model (roschlec/phdproject), a genome-scale metabolic model of Methylobacterium sp. Leaf85: 3 reactions and 7 genes.
The model file names no subsystems; reactions are grouped by the subsystem or pathway that their identifiers have in BiGG, VMH, KEGG or MetaCyc, so a group may be only a fragment of its pathway.

1. trans-3-Chloro-2-propene-1-ol:NAD+ oxidoreductase, EC 1.1.1.1
   NAD + trans-3-Chloro-2-propene-1-ol <-> NADH + H+ + 3-Chloroallyl aldehyde  (cytosol_0)
   Genes: fig|1736241.4.peg.1401 or fig|1736241.4.peg.1600 or fig|1736241.4.peg.2766

2. cis-3-Chloro-2-propene-1-ol:NAD+ oxidoreductase, EC 1.1.1.1
   NAD + cis-3-Chloro-2-propene-1-ol <-> NADH + H+ + cis-3-Chloroallyl aldehyde  (cytosol_0)
   Genes: fig|1736241.4.peg.1600 or fig|1736241.4.peg.1401 or fig|1736241.4.peg.2766

3. dichloromethane chloride lyase adding H2O chloride hydrolysing formaldehyde forming, EC 4.5.1.3
   H2O + Dichloromethane <-> Formaldehyde + 2 H+ + 2 Cl-  (cytosol_0)
   Genes: fig|1736241.4.peg.4005 or fig|1736241.4.peg.3574 or fig|1736241.4.peg.2779 or fig|1736241.4.peg.3753

Genes: fig|1736241.4.peg.1401, fig|1736241.4.peg.1600, fig|1736241.4.peg.2766, fig|1736241.4.peg.4005, fig|1736241.4.peg.3574, fig|1736241.4.peg.2779, fig|1736241.4.peg.3753

Subsystem: Chloroalkane and chloroalkene degradation